De Novo Triacylglycerol Biosynthesis TG(18:1(11Z)/22:4(7Z,10Z,13Z,16Z)/22:5(4Z,7Z,10Z,13Z,16Z)) (SMP0022004, PW022879)

Organism: Homo sapiens
Category: Metabolite Pathway / Metabolic

Description
A triglyceride (TG, triacylglycerol, TAG, or triacylglyceride) is an ester derived from glycerol and three fatty acids. Triglycerides are the main constituents of body fat in humans and other animals, as well as vegetable fat. They are also present in the blood to enable the bidirectional transference of adipose fat and blood glucose from the liver, and are a major component of human skin oils. (Wikipedia) De novo biosynthesis of triglycerides is also known as the phosphatidic acid pathway, and it is mainly associated with the liver and adipose tissue. All membrane-localized enzymes are coloured dark green in the image. First, dihydroxyacetone phosphate (or glycerone phosphate) from glycolysis is used by the cytosolic enzyme glycerol-3-phosphate dehydrogenase [NAD(+)] to synthesize sn-glycerol 3-phosphate. Second, the mitochondrial outer membrane enzyme glycerol-3-phosphate acyltransferase esterifies an acyl-group to the sn-1 position of sn-glycerol 3-phosphate to form 1-acyl-sn-glycerol 3-phosphate (lysophosphatidic acid or LPA). The next three steps are localized to the endoplasmic reticulum membrane. The enzyme 1-acyl-sn-glycerol-3-phosphate acyltransferase converts LPA into phosphatidic acid (1,2-diacyl-sn-glycerol 3-phosphate) by esterifying an acyl-group to the sn-2 position of the glycerol backbone. Next, magnesium-dependent phosphatidate phosphatase catalyzes the conversion of phosphatidic acid into diacylglycerol. Last, the enzyme diacylglycerol O-acyltransferase synthesizes triacylglycerol from diacylglycerol and a fatty acyl-CoA.

Reactions
1. NADH + Dihydroxyacetone phosphate + Hydrogen Ion => NAD + Glycerol 3-phosphate; catalysed by Glycerol-3-phosphate dehydrogenase [NAD(+)], cytoplasmic (GPD1)
2. Glycerol 3-phosphate + cis-Vaccenoyl-CoA => Coenzyme A + LPA(18:1(11Z)/0:0); catalysed by Glycerol-3-phosphate acyltransferase 1, mitochondrial (GPAM)
3. Adrenoyl-CoA + LPA(18:1(11Z)/0:0) => Coenzyme A + PA(18:1(11Z)/22:4(7Z,10Z,13Z,16Z)); catalysed by 1-acyl-sn-glycerol-3-phosphate acyltransferase alpha (AGPAT1)
4. Water + PA(18:1(11Z)/22:4(7Z,10Z,13Z,16Z)) => DG(18:1(11Z)/22:4(7Z,10Z,13Z,16Z)/0:0) + Phosphate; catalysed by Phosphatidate phosphatase LPIN1 (LPIN1)
5. DG(18:1(11Z)/22:4(7Z,10Z,13Z,16Z)/0:0) + Osbondoyl-CoA => Coenzyme A + TG(18:1(11Z)/22:4(7Z,10Z,13Z,16Z)/22:5(4Z,7Z,10Z,13Z,16Z)); catalysed by Diacylglycerol O-acyltransferase 1 (DGAT1)

Linked pathways
Glycolysis via Dihydroxyacetone phosphate

Proteins
Glycerol-3-phosphate acyltransferase 1, mitochondrial (GPAM, Q9HCL2); Glycerol-3-phosphate dehydrogenase [NAD(+)], cytoplasmic (GPD1, P21695); 1-acyl-sn-glycerol-3-phosphate acyltransferase alpha (AGPAT1, Q99943); Diacylglycerol O-acyltransferase 1 (DGAT1, O75907); Phosphatidate phosphatase LPIN1 (LPIN1, Q14693)

Metabolites
Adrenoyl-CoA; Coenzyme A; DG(18:1(11Z)/22:4(7Z,10Z,13Z,16Z)/0:0); Dihydroxyacetone phosphate; Glycerol 3-phosphate; Hydrogen Ion; LPA(18:1(11Z)/0:0); NAD; NADH; Osbondoyl-CoA; PA(18:1(11Z)/22:4(7Z,10Z,13Z,16Z)); Phosphate; TG(18:1(11Z)/22:4(7Z,10Z,13Z,16Z)/22:5(4Z,7Z,10Z,13Z,16Z)); Water; cis-Vaccenoyl-CoA

References
PMID 18238778, PMID 21873652, PMID 16214399, PMID 8944226, PMID 24549054, PMID 7772607, PMID 14702039, PMID 17974005